One subsystem of EMBL GEMs Helicobacter apodemus MIT 03 7007, a genome-scale metabolic model of Helicobacter apodemus MIT 03 7007: 3 reactions and 2 genes.
The model file names no subsystems; reactions are grouped by the subsystem or pathway that their identifiers have in BiGG, VMH, KEGG or MetaCyc, so a group may be only a fragment of its pathway.

1. L-2,3,4,5-tetrahydrodipicolinate N2-acetyltransferase, EC 2.3.1.89
   Acetyl-CoA + H2O + 2,3,4,5-Tetrahydrodipicolinate => CoA + N-Acetyl-L-2-amino-6-oxopimelate  (cytosol)
   Genes: WP_084590207.1

2. E N-acetyl-L,L-diaminopimelate aminotransferase, EC 2.6.1.-
   L-Glutamate + N-Acetyl-L-2-amino-6-oxopimelate <=> 2-Oxoglutarate + N6-Acetyl-LL-2,6-diaminoheptanedioate  (cytosol)
   Genes: WP_034552728.1

3. N-acetyl-L,L-diaminopimelate deacetylase, EC 3.5.1.47
   H2O + N6-Acetyl-LL-2,6-diaminoheptanedioate <=> LL-2,6-Diaminoheptanedioate + Acetate  (cytosol)

Genes: WP_034552728.1, WP_084590207.1

Subsystem: Lysine biosynthesis